Fatty acid oxidation in Homo sapiens (part 3 of 3)
Subsystem of blankName (saracardoso/Metabolic_Models), a genome-scale metabolic model of Homo sapiens. It holds 455 reactions and 65 genes.

305. RE3176R
   3(S)-hydroxy-tetracosa-12,15,18,21-all-cis-tetraenoyl-CoA <=> H2O + trans,cis,cis,cis,cis-2,12,15,18,21-tetracosapentaenoyl-CoA  (endoplasmic reticulum)
   Genes: ELOVL1
   Evidence: PMID 10970790
   MetaNetX MNXR103827

306. RE3173R
   H+ + NADPH + trans,cis,cis,cis,cis-2,12,15,18,21-tetracosapentaenoyl-CoA <=> 12,15,18,21-tetracosatetraenoyl-CoA + NADP+  (endoplasmic reticulum)
   Genes: ELOVL1
   Evidence: PMID 10970790
   MetaNetX MNXR103824

307. RE3120R, EC 1.2.1.48
   (5Z,8Z,11Z,14Z,17Z)-eicosapentaenoyl-CoA + H+ + malonyl-CoA => CO2 + CoA + 3-oxo-docosa-7,10,13,16,19-all-cis-pentaenoyl-CoA  (endoplasmic reticulum)
   Genes: ELOVL5 or ELOVL1 or ELOVL6 or ELOVL2
   Evidence: PMID 10970790

308. RE3121R, EC 6.2.1.24
   H+ + NADPH + 3-oxo-docosa-7,10,13,16,19-all-cis-pentaenoyl-CoA <=> NADP+ + 3(S)-hydroxy-docosa-7,10,13,16,19-all-cis-pentaenoyl-CoA  (endoplasmic reticulum)
   Genes: ELOVL1
   Evidence: PMID 10970790

309. RE3122R, EC 1.2.1.48
   3(S)-hydroxy-docosa-7,10,13,16,19-all-cis-pentaenoyl-CoA <=> H2O + 2-trans-7,10,13,16,19-all-cis-docosahexaenoyl-CoA  (endoplasmic reticulum)
   Genes: ELOVL1
   Evidence: PMID 10970790

310. RE3119R, EC 1.14.11.18
   H+ + NADPH + 2-trans-7,10,13,16,19-all-cis-docosahexaenoyl-CoA <=> (7Z,10Z,13Z,16Z,19Z)-docosapentaenoyl-CoA + NADP+  (endoplasmic reticulum)
   Genes: ELOVL1
   Evidence: PMID 10970790

311. RE3147C
   (4Z,7Z,10Z,13Z,16Z,19Z)-docosahexaenoyl-CoA + 3 H+ + NADPH => (7Z,10Z,13Z,16Z)-docosatetraenoyl-CoA + NADP+  (cytosol)
   Evidence: PMID 10970790 Closed in the default model.

312. RE3148C
   (7Z,10Z,13Z,16Z)-docosatetraenoyl-CoA + malonyl-CoA => 3-oxo-tetracosa-9,12,15,18,21-all-cis-pentaenoyl-CoA + CO2 + CoA + H+  (cytosol)
   Genes: ELOVL5 or ELOVL4 or ELOVL6 or ELOVL2
   Evidence: PMID 10970790 Closed in the default model.

313. RE3147R
   (4Z,7Z,10Z,13Z,16Z,19Z)-docosahexaenoyl-CoA + 3 H+ + NADPH <=> (7Z,10Z,13Z,16Z)-docosatetraenoyl-CoA + NADP+  (endoplasmic reticulum)
   Genes: ELOVL1
   Evidence: PMID 10970790

314. RE3161R
   H+ + linoleoyl-CoA + malonyl-CoA => CO2 + CoA + 3-oxoeicosa-cis,cis-11,14-dienoyl-CoA  (endoplasmic reticulum)
   Genes: ELOVL5 or ELOVL1 or ELOVL6 or ELOVL2
   Evidence: PMID 10970790

315. RE3162R
   H+ + NADPH + 3-oxoeicosa-cis,cis-11,14-dienoyl-CoA <=> NADP+ + (3S)-hydroxy-eicosa-cis,cis-11,14-dienoyl-CoA  (endoplasmic reticulum)
   Genes: ELOVL1
   Evidence: PMID 10970790

316. RE3163R
   (3S)-hydroxy-eicosa-cis,cis-11,14-dienoyl-CoA <=> H2O + trans,cis,cis-2,11,14-eicosatrienoyl-CoA  (endoplasmic reticulum)
   Genes: ELOVL1
   Evidence: PMID 10970790

317. RE3164R
   H+ + NADPH + trans,cis,cis-2,11,14-eicosatrienoyl-CoA <=> (11Z,14Z)-eicosadienoyl-CoA + NADP+  (endoplasmic reticulum)
   Genes: ELOVL1
   Evidence: PMID 10970790

318. RE3165R
   dihomo-gamma-linolenoyl-CoA + H+ + malonyl-CoA => CO2 + CoA + 3-oxo-docosa-cis,cis,cis-10,13,16-trienoyl-CoA  (endoplasmic reticulum)
   Genes: ELOVL5 or ELOVL1 or ELOVL6 or ELOVL2
   Evidence: PMID 10970790

319. RE3166R, EC 6.2.1.3
   H+ + NADPH + 3-oxo-docosa-cis,cis,cis-10,13,16-trienoyl-CoA <=> NADP+ + 3(S)-hydroxy-10,13,16-all-cis-docosatrienoyl-CoA  (endoplasmic reticulum)
   Genes: ELOVL1
   Evidence: PMID 10970790

320. RE3167R, EC 1.3.1.70
   3(S)-hydroxy-10,13,16-all-cis-docosatrienoyl-CoA <=> H2O + trans,cis,cis,cis-2,10,13,16-docosatetraenoyl-CoA  (endoplasmic reticulum)
   Genes: ELOVL1
   Evidence: PMID 10970790

321. RE3168R, EC 2.3.1.16
   H+ + NADPH + trans,cis,cis,cis-2,10,13,16-docosatetraenoyl-CoA <=> 10,13,16-docosatrienoyl-CoA + NADP+  (endoplasmic reticulum)
   Genes: ELOVL1
   Evidence: PMID 10970790

322. Transport of 2-Methylcrotonoyl Coenzyme A into Cytosol
   tiglyl-CoA [mitochondria] <=> tiglyl-CoA [cytosol]
   Genes: DBI
   Evidence: PMID 20511713, 11859412, 16908521, 8001684
   MetaNetX MNXR94807

323. Transport of (R)-3-Hydroxybutanoyl Coenzyme A into Cytosol
   (R)-3-hydroxybutanoyl-CoA [mitochondria] <=> (R)-3-hydroxybutanoyl-CoA [cytosol]
   Genes: DBI
   Evidence: PMID 20511713, 11859412, 16908521, 8001684
   MetaNetX MNXR94892

324. Transport of Decenoyl Carnitine into Extra Cellular Space
   Decenoyl Carnitine [cytosol] => Decenoyl Carnitine [extracellular]
   Evidence: PMID 19720082 Closed in the default model.

325. Transport of Butyryl Carnitine into the Extra Cellular Space, EC 1.1.1.62
   O-butanoylcarnitine [cytosol] => O-butanoylcarnitine [extracellular]
   Evidence: PMID 19720082
   MetaNetX MNXR96415 Closed in the default model.

326. Transport of Octenoyl Carnitine into the Extra Cellular Space
   Octenoyl Carnitine [cytosol] => Octenoyl Carnitine [extracellular]
   Evidence: PMID 12828998 Closed in the default model.

327. Transport of Octanoyl Carnitine into the Extra Cellular Space
   L-octanoylcarnitine [cytosol] => L-octanoylcarnitine [extracellular]
   Evidence: PMID 19720082
   MetaNetX MNXR96429 Closed in the default model.

328. Transport of Decanoate (N-C10:0) into the E.R. by Diffusion
   decanoic acid [cytosol] <=> decanoic acid [endoplasmic reticulum]
   Evidence: PMID 20086080, 16829065, 19801636, 10446294
   MetaNetX MNXR97181

329. Fatty Acid Omega Oxidation (Mc10->W-Ohmc10), Endoplasmatic Reticulum
   H+ + NADPH + O2 + decanoic acid => H2O + NADP+ + W-Hydroxydecanoicacid  (endoplasmic reticulum)
   Genes: CYP4F2 and CYP4F3
   MetaNetX MNXR99380

330. Transport of W-Hydroxydecanoic Acid by Diffusion
   W-Hydroxydecanoicacid [endoplasmic reticulum] <=> W-Hydroxydecanoicacid [cytosol]
   Evidence: PMID 10331655, 11478366
   MetaNetX MNXR102185

331. Fatty Acid Omega Oxidation (W-Ohmc10->Dc10)
   H2O + 2 NAD+ + W-Hydroxydecanoicacid => 3 H+ + 2 NADH + Sebacicacid  (cytosol)
   Genes: ALDH3A2 and ADH5
   MetaNetX MNXR99381

332. Activation of Sebacic Acidd
   ATP + CoA + Sebacicacid => AMP + PPi + Sebacoyl Coenzyme A  (cytosol)
   Evidence: PMID 16103133
   MetaNetX MNXR104305 Closed in the default model.

333. Transport of Sebacic Acid into Cytosol (Diffusion)
   Sebacicacid [peroxisome] <=> Sebacicacid [cytosol]
   Evidence: PMID 20086080, 16829065, 19801636, 10446294
   MetaNetX MNXR104306

334. Transport of Dodecenoyl Carnitine into Extra Cellular Space
   Dodecenoyl Carnitine [cytosol] => Dodecenoyl Carnitine [extracellular]
   Evidence: PMID 20026021 Closed in the default model.

335. Transport of Decadienoyl Carnitine into the Extra Cellular Space
   Decadienoyl Carnitine [cytosol] => Decadienoyl Carnitine [extracellular]
   Evidence: PMID 21215187 Closed in the default model.

336. Absorption Or Uptake of 13-Docosenoic Acid into Cells
   ATP [cytosol] + cis-erucic acid [extracellular] + CoA [cytosol] => AMP [cytosol] + PPi [cytosol] + 13-Docosenoyl Coenzyme A [cytosol]
   Genes: SLC27A5 or SLC27A6 or SLC27A1 or SLC27A2 or SLC27A3 or SLC27A4
   Evidence: PMID 16868315, 17901542, 16357361, 17495600

337. Transport of Docosanoic Acid by Diffusion
   behenic acid [cytosol] <=> behenic acid [endoplasmic reticulum]
   Evidence: PMID 10331655, 11478365

338. Fatty Acid Omega Oxidation by Hydroxylases (C22->C22Dc), Endoplasmatic Reticulum
   behenic acid + 2 H+ + 3 NADPH + 3 O2 => 4 H2O + 3 NADP+ + Docosanedioicacid  (endoplasmic reticulum)
   Genes: CYP4F2 and CYP4F3
   Evidence: PMID 15716582, 19783438 Closed in the default model.

339. Transport of Docosanedioic Acid by Diffusion
   Docosanedioicacid [endoplasmic reticulum] => Docosanedioicacid [cytosol]
   Evidence: PMID 10331655, 11478366 Closed in the default model.

340. Excretion of Docosanedioic Acid
   Docosanedioicacid [cytosol] <=> Docosanedioicacid [extracellular]
   Evidence: PMID 15716582

341. Fatty Acid Omega Oxidation (C22->W-Ohc22), Endoplasmatic Reticulum
   behenic acid + NADPH + O2 => H2O + NADP+ + W-Hydroxydocosanoicacid  (endoplasmic reticulum)
   Genes: CYP4F2 and CYP4F3
   Evidence: PMID 15716582, 19783438

342. Transport of W-Hydroxydocosanoic Acid by Diffusion
   W-Hydroxydocosanoicacid [endoplasmic reticulum] <=> W-Hydroxydocosanoicacid [cytosol]
   Evidence: PMID 10331655, 11478366

343. Fatty Acid Omega Oxidation (W-Ohc22->C22Dc)
   H2O + 2 NAD+ + W-Hydroxydocosanoicacid => 2 H+ + 2 NADH + Docosanedioicacid  (cytosol)
   Genes: ALDH3A2 and ADH5
   Evidence: PMID 15716582

344. Fatty Acid Beta Oxidation (C10:1->C8:0), Peroxisomal
   (2E)-decenoyl-CoA + CoA + H2O + NAD+ => acetyl-CoA + H+ + NADH + octanoyl-CoA  (peroxisome)
   Genes: ACAA1 and EHHADH and HSD17B4
   Evidence: PMID 20558530

345. Fatty Acid Beta Xoidation (C12:1->C10), Peroxisomal
   (2E)-dodecenoyl-CoA + CoA + H2O + NAD+ => acetyl-CoA + decanoyl-CoA + H+ + NADH  (peroxisome)
   Genes: ACAA1 and EHHADH and HSD17B4
   Evidence: PMID 10709653, 11296696, 11330072, 16766224

346. Fatty Acid Alpha Oxidation (2-Hydroxyphytanoyl Coenzyme A) (NADP), Peroxisomal
   2-hydroxyphytanoyl-CoA + H2O + NADP+ => formyl-CoA + 2 H+ + NADPH + pristanic acid  (peroxisome)
   Genes: ALDH3A2 and HACL1
   Evidence: PMID 11356164, 8144536
   MetaNetX MNXR99292

347. Fatty Acid Alpha Oxidation (2-Hydroxyphytanoyl Coenzyme A) (NAD), Peroxisomal
   2-hydroxyphytanoyl-CoA + H2O + NAD+ => formyl-CoA + 2 H+ + NADH + pristanic acid  (peroxisome)
   Genes: ALDH3A2 and HACL1
   Evidence: PMID 11591435
   MetaNetX MNXR99293

348. Fatty Acid Omega Oxidation (C16->W-Ohc16), Endoplasmatic Reticulum
   H+ + NADPH + O2 + palmitate => H2O + NADP+ + 16-hydroxyhexadecanoic acid  (endoplasmic reticulum)
   Genes: CYP4F2 and CYP4F3
   Evidence: PMID 4703570, 9827430, 15060085 Closed in the default model.

349. Transport of W-Hydroxypalmitic Acid by Diffusion
   16-hydroxyhexadecanoic acid [endoplasmic reticulum] => 16-hydroxyhexadecanoic acid [cytosol]
   Evidence: PMID 10331655, 11478366 Closed in the default model.

350. Fatty Acid Omega Oxidation (W-Ohc16->C16Dc)
   16-hydroxyhexadecanoic acid + H2O + 2 NAD+ => 3 H+ + 2 NADH + Hexadecanediocacid  (cytosol)
   Genes: ALDH3A2 and ADH5
   Evidence: PMID 15060085, 4062873

351. Transport of Hexadecanedioc Acid by Diffusion
   Hexadecanediocacid [cytosol] <=> Hexadecanediocacid [endoplasmic reticulum]
   Evidence: PMID 10331655, 11478366

352. Fatty Acid Activation (C16Dc), Endoplasmatic Reticulum
   ATP + CoA + Hexadecanediocacid => AMP + PPi + Hexadecanedioyl Coenzyme A  (endoplasmic reticulum)
   Genes: ACSL5
   Evidence: PMID 15060085, 4062873

353. Transport of Hexadecanedioyl Coa
   Hexadecanedioyl Coenzyme A [endoplasmic reticulum] <=> Hexadecanedioyl Coenzyme A [cytosol]
   Genes: DBI
   Evidence: PMID 20511713, 11859412, 16908521, 8001684

354. Transport of Hexadecanedioyl Coa
   Hexadecanedioyl Coenzyme A [endoplasmic reticulum] => Hexadecanedioyl Coenzyme A [peroxisome]
   Genes: DBI
   Evidence: PMID 20511713, 11859412, 16908521, 8001684

355. Fatty Acid Beta Oxidation (C16Dc->C14Dc), Peroxisomal
   CoA + H2O + NAD+ + O2 + Hexadecanedioyl Coenzyme A => acetyl-CoA + H+ + H2O2 + NADH + Tetradecanedioyl Coenzyme A  (peroxisome)
   Genes: ACAA1 and EHHADH and HSD17B4 and ACOX1
   Evidence: PMID 15060085, 9827430

356. Fatty Acid Beta Oxidation (C14Dc->C12Dc), Peroxisomal
   CoA + H2O + NAD+ + O2 + Tetradecanedioyl Coenzyme A => acetyl-CoA + H+ + H2O2 + NADH + Dodecanedioyl Coenzyme A  (peroxisome)
   Genes: ACAA1 and EHHADH and HSD17B4 and ACOX1
   Evidence: PMID 15060085, 9827430, 12651823

357. Thioesterification of Dodecanedioyl Coenzyme A for Release into Cytosol
   H2O + Dodecanedioyl Coenzyme A => CoA + H+ + Dodecanedioic Acid  (peroxisome)
   Genes: ACOT8
   Evidence: PMID 15007068, 18538142, 16141203

358. Transport of Dodecanedioic Acid by Diffusion
   Dodecanedioic Acid [peroxisome] <=> Dodecanedioic Acid [cytosol]
   Evidence: PMID 20086080, 16829065, 19801636, 10446294

359. Activation of Dodecanedioic Acid
   ATP + CoA + Dodecanedioic Acid => AMP + PPi + Dodecanedioyl Coenzyme A  (cytosol)
   Evidence: PMID 16103133 Closed in the default model.

360. Fatty Acid Beta Oxidation (C12Dc->C10Dc), Peroxisomal
   CoA + H2O + NAD+ + O2 + Dodecanedioyl Coenzyme A => acetyl-CoA + H+ + H2O2 + NADH + Sebacoyl Coenzyme A  (peroxisome)
   Genes: ACAA1 and EHHADH and HSD17B4 and ACOX1
   Evidence: PMID 15060085, 9827430, 20543534

361. Fatty Acid Beta Oxidation (C10Dc->C8Dc)
   CoA + H2O + NAD+ + O2 + Sebacoyl Coenzyme A => acetyl-CoA + H+ + H2O2 + NADH + Suberyl Coenzyme A  (peroxisome)
   Genes: ACAA1 and EHHADH and HSD17B4 and ACOX1
   Evidence: PMID 15060085, 9827430

362. Fatty Acid Beta Oxidation (C8Dc->C6Dc), Peroxisomal
   CoA + H2O + NAD+ + O2 + Suberyl Coenzyme A => acetyl-CoA + H+ + H2O2 + NADH + Adipoyl Coenzyme A  (peroxisome)
   Genes: ACAA1 and EHHADH and HSD17B4 and ACOX1
   Evidence: PMID 15060085, 9827430

363. Production of Adipoyl Carnitine
   L-carnitine + Adipoyl Coenzyme A <=> CoA + Adipoyl Carnitine  (peroxisome)
   Genes: CROT
   Evidence: PMID 15060085, 18264800, 20560540
   MetaNetX MNXR95475

364. Thioesterification of Adipoyl Coenzyme A for Release into Cytosol
   H2O + Adipoyl Coenzyme A => CoA + H+ + Adipic Acid  (peroxisome)
   Genes: ACOT8
   Evidence: PMID 15007068, 18538142, 16141203
   MetaNetX MNXR95476

365. Transport into Cytosol (Diffusion)
   Adipic Acid [peroxisome] <=> Adipic Acid [cytosol]
   Evidence: PMID 20086080, 16829065, 19801636, 10446294
   MetaNetX MNXR95474

366. Activation of Adipic Acid for Formation of Adipoyl Carnitine
   ATP + CoA + Adipic Acid => AMP + PPi + Adipoyl Coenzyme A  (cytosol)
   Evidence: PMID 16103133
   MetaNetX MNXR95473 Closed in the default model.

367. Fatty Acid Beta Oxidation (C6Dc->C4Dc), Peroxisomal
   CoA + H2O + NAD+ + O2 + Adipoyl Coenzyme A => acetyl-CoA + H+ + H2O2 + NADH + succinyl-CoA  (peroxisome)
   Genes: ACAA1 and EHHADH and HSD17B4 and ACOX1
   Evidence: PMID 15060085, 9827430

368. Production of Succinyl Carnitine
   L-carnitine + succinyl-CoA <=> CoA + Succinyl Carnitine  (peroxisome)
   Genes: CROT
   Evidence: PMID 15060085, 18264800, 20560540
   MetaNetX MNXR104616

369. Thioesterification of Succinyl Coenzyme A for Release into Cytosol
   H2O + succinyl-CoA => CoA + H+ + succinate  (peroxisome)
   Genes: ACOT8 or ACOT4
   Evidence: PMID 15007068, 18538142, 16141203
   Rhea 11517, 11516; MetaNetX MNXR104617

370. Formation of 3-Hydroxy-Adipoyl Coa, EC 1.3.3.6, 4.2.1.17
   H2O + O2 + Adipoyl Coenzyme A => H2O2 + 3-Hydroxy-Adipoyl Coenzyme A  (peroxisome)
   Genes: (EHHADH and ACOX1) or (ECH1 and ACOX1)
   Evidence: PMID 2739576 Closed in the default model.

371. Formation of 3-Hydroxy-Adipate
   H2O + 3-Hydroxy-Adipoyl Coenzyme A => CoA + H+ + 3-Hydroxy-Adipate  (peroxisome)
   Evidence: PMID 2739576 Closed in the default model.

372. Thioesterification of Suberyl Coenzyme A for Release into Cytosol
   H2O + Suberyl Coenzyme A => CoA + H+ + Suberic Acid  (peroxisome)
   Genes: ACOT8
   Evidence: PMID 15007068, 18538142, 16141203
   MetaNetX MNXR104277

373. Transport of Suberic Acid into Cytosol (Diffusion)
   Suberic Acid [peroxisome] <=> Suberic Acid [cytosol]
   Evidence: PMID 20086080, 16829065, 19801636, 10446294
   MetaNetX MNXR104609

374. Activation of Suberic Acid for Formation of Suberyl Carnitine
   ATP + CoA + Suberic Acid => AMP + PPi + Suberyl Coenzyme A  (cytosol)
   Evidence: PMID 16103133
   MetaNetX MNXR104610 Closed in the default model.

375. Production of Suberyl Carnitine
   L-carnitine + Suberyl Coenzyme A <=> CoA + Suberyl Carnitine  (peroxisome)
   Genes: CROT
   Evidence: PMID 15060085, 18264800, 20560540
   MetaNetX MNXR96430

376. Formation of 3-Hydoxy-Suberyl Coa, EC 1.3.3.6, 4.2.1.17
   H2O + O2 + Suberyl Coenzyme A => H2O2 + 3-Hydoxy-Suberyl Coenzyme A  (peroxisome)
   Genes: (EHHADH and ACOX1) or (ECH1 and ACOX1) Closed in the default model.

377. Formation of 3-Hydoxy-Suberic Acid
   H2O + 3-Hydoxy-Suberyl Coenzyme A => CoA + H+ + 3-Hydoxy-Suberic Acid  (peroxisome) Closed in the default model.

378. Production of Sebacoyl Carnitine
   L-carnitine + Sebacoyl Coenzyme A <=> CoA + Sebacoyl Carnitine  (peroxisome)
   Genes: CROT
   Evidence: PMID 15060085, 18264800, 20560540
   MetaNetX MNXR96375

379. Thioesterification of Sebacoylcoa for Release into Cytosol
   H2O + Sebacoyl Coenzyme A => CoA + H+ + Sebacicacid  (peroxisome)
   Genes: ACOT8
   Evidence: PMID 15007068, 18538142, 16141203
   MetaNetX MNXR104307

380. Formation of 3-Hydroxy-Sebacoyl Coa, EC 1.3.3.6, 4.2.1.17
   H2O + O2 + Sebacoyl Coenzyme A => H2O2 + 3-Hydroxy-Sebacoyl Coenzyme A  (peroxisome)
   Genes: (EHHADH and ACOX1) or (ECH1 and ACOX1)
   Evidence: PMID 8295400, 14708889, 1444166 Closed in the default model.

381. Formation of 3-Hydroxy-Sebacic Acid
   H2O + 3-Hydroxy-Sebacoyl Coenzyme A => CoA + H+ + 3-Hydroxy-Sebacic Acid  (peroxisome)
   Evidence: PMID 8295400, 14708889, 1444166 Closed in the default model.

382. Production of Dodecanedioyl Carnitine
   L-carnitine + Dodecanedioyl Coenzyme A <=> CoA + Dodecanedioyl Carnitine  (peroxisome)
   Genes: CROT
   Evidence: PMID 15060085, 18264800, 20560540

383. Fatty Acid Beta Oxidation (C17->C15), Mitochondrial
   CoA + FAD + H2O + heptadecanoyl-CoA + NAD+ => acetyl-CoA + FADH2 + H+ + NADH + pentadecanoyl-CoA  (mitochondria)
   Genes: ACADVL and HADHA and HADHB
   Evidence: PMID 18391478
   MetaNetX MNXR99311

384. Beta Oxidation of Long Chain Fatty Acid (Odd Chain), EC 1.3.99.3
   6 CoA + 6 FAD + 6 H2O + 6 NAD+ + pentadecanoyl-CoA => 6 acetyl-CoA + 6 FADH2 + 6 H+ + 6 NADH + propanoyl-CoA  (mitochondria)
   Genes: ACADM or ACADS
   Evidence: PMID 2565344
   MetaNetX MNXR99291

385. Fatty Acid Beta Oxidation (C15->C13), Mitochondrial
   CoA + FAD + H2O + NAD+ + pentadecanoyl-CoA => acetyl-CoA + FADH2 + H+ + NADH + Tridecanoyl Coenzyme A  (mitochondria)
   Genes: ACADVL and HADHA and HADHB
   Evidence: PMID 18391478

386. Fatty Acid Beta Oxidation (C13->C11), Mitochondrial
   CoA + FAD + H2O + NAD+ + Tridecanoyl Coenzyme A => acetyl-CoA + FADH2 + H+ + NADH + Undecanoyl Coenzyme A  (mitochondria)
   Genes: ACADVL and HADHA and HADHB
   Evidence: PMID 18391478

387. Fatty Acid Beta Oxidation (C11->C9), Mitochondrial
   CoA + FAD + H2O + NAD+ + Undecanoyl Coenzyme A => acetyl-CoA + FADH2 + H+ + NADH + Nonanoyl Coenzyme A  (mitochondria)
   Genes: ACADM and ECHS1 and HADH and ACAA2
   Evidence: PMID 18391478

388. Fatty Acid Beta Oxidation (C9->C7), Mitochondrial
   CoA + FAD + H2O + NAD+ + Nonanoyl Coenzyme A => acetyl-CoA + FADH2 + H+ + NADH + Heptanoyl Coenzyme A  (mitochondria)
   Genes: ACADM and ECHS1 and HADH and ACAA2
   Evidence: PMID 18391478

389. Fatty Acid Beta Oxidation (C7->C5), Mitochondrial
   CoA + FAD + H2O + NAD+ + Heptanoyl Coenzyme A => acetyl-CoA + FADH2 + H+ + NADH + Pentanoyl Coenzyme A  (mitochondria)
   Genes: ACADM and ECHS1 and HADH and ACAA2
   Evidence: PMID 18391478

390. Fatty Acid Beta Oxidation (C5->C3), Mitochondrial
   CoA + FAD + H2O + NAD+ + Pentanoyl Coenzyme A => acetyl-CoA + FADH2 + H+ + NADH + propanoyl-CoA  (mitochondria)
   Genes: ACADS and ECHS1 and HADH and ACAA2
   Evidence: PMID 10200137

391. Fatty Acid Beta Oxidation (C18:2->C16:2), Mitochondrial
   CoA + FAD + H2O + linoleoyl-CoA + NAD+ => acetyl-CoA + FADH2 + H+ + NADH + 7,10-Hexadecadienoyl Coenzyme A  (mitochondria)
   Genes: ACADVL and HADHA and HADHB

392. Fatty Acid Beta Oxidation (C16:2->C14:2), Mitochondrial
   CoA + FAD + H2O + NAD+ + 7,10-Hexadecadienoyl Coenzyme A => acetyl-CoA + FADH2 + H+ + NADH + 5,8-Tetradecadienoyl Coenzyme A  (mitochondria)
   Genes: ACADVL and HADHA and HADHB
   Evidence: PMID 20195903, 20490924, 17143551

393. Fatty Acid Beta Oxidation (C18:2->C18:2Oh), Mitochondrial
   FAD + H2O + linoleoyl-CoA => FADH2 + 3-Hydroxyoctadecadienoyl Coenzyme A  (mitochondria)
   Genes: ACADVL and HADHA
   Evidence: PMID 9510849

394. Transport of 3-Hydroxyoctadecadienoyl Coenzyme A from Mitochondria into Cytosol
   3-Hydroxyoctadecadienoyl Coenzyme A [mitochondria] <=> 3-Hydroxyoctadecadienoyl Coenzyme A [cytosol]
   Genes: DBI
   Evidence: PMID 20511713, 11859412, 16908521, 8001684

395. Fatty Acid Beta Oxidation (C22:5->C22:6), Mitochondrial
   (4Z,7Z,10Z,13Z,16Z)-docosapentaenoyl-CoA + FAD => FADH2 + 2,4,7,10,13,16-Docosahexenoyl Coenzyme A  (mitochondria)
   Genes: ACADVL
   Evidence: PMID 17374501

396. Fatty Acid Beta Oxidation (C22:6->C22:5), Mitochondrial
   H+ + NADPH + 2,4,7,10,13,16-Docosahexenoyl Coenzyme A => NADP+ + 3,7,10,13,16-Docosapentenoyl Coenzyme A  (mitochondria)
   Genes: DECR1
   Evidence: PMID 7818482

397. Isomerization (C22:5), Mitochondrial
   3,7,10,13,16-Docosapentenoyl Coenzyme A => 2,7,10,13,16-Docosapentenoyl Coenzyme A  (mitochondria)
   Genes: ECI1
   Evidence: PMID 15351645

398. Fatty Acid Beta Oxidation (C22:5->C20:4), Mitochondrial
   CoA + H2O + NAD+ + 2,7,10,13,16-Docosapentenoyl Coenzyme A => acetyl-CoA + H+ + NADH + 5,8,11,14-Eicosatetraenoyl Coenzyme A  (mitochondria)
   Genes: HADHA and HADHB
   Evidence: PMID 20195903, 20490924, 17143551

399. Fatty Acid Beta Oxidation (C20:4->C18:4), Mitochondrial
   CoA + FAD + H2O + NAD+ + 5,8,11,14-Eicosatetraenoyl Coenzyme A => acetyl-CoA + FADH2 + H+ + NADH + 3,6,9,12-Octadecatetraenoyl Coenzyme A  (mitochondria)
   Genes: ACADVL and HADHA and HADHB
   Evidence: PMID 20195903, 20490924, 17143551

400. Isomerization of (C18:4), Mitochondrial
   3,6,9,12-Octadecatetraenoyl Coenzyme A => 2,6,9,12-Octadecatetraenoyl Coenzyme A  (mitochondria)
   Genes: ECI1
   Evidence: PMID 15351645

401. Fatty Acid Beta Oxidation (C18:4->C16:3), Mitochondrial
   CoA + H2O + NAD+ + 2,6,9,12-Octadecatetraenoyl Coenzyme A => acetyl-CoA + H+ + NADH + 4,7,10-Hexadecatrienoyl Coenzyme A  (mitochondria)
   Genes: HADHA and HADHB
   Evidence: PMID 20195903, 20490924, 17143551

402. Fatty Acid Beta Oxidation (C22:6->C22:7), Mitochondrial
   (4Z,7Z,10Z,13Z,16Z,19Z)-docosahexaenoyl-CoA + FAD => FADH2 + 2,4,7,10,13,16,19-Docosaheptenoyl Coenzyme A  (mitochondria)
   Genes: ACADVL
   Evidence: PMID 17374501

403. Fatty Acid Beta Oxidation (C22:7->C22:6), Mitochondrial
   H+ + NADPH + 2,4,7,10,13,16,19-Docosaheptenoyl Coenzyme A => NADP+ + 3,7,10,13,16,19-Docosahexenoyl Coenzyme A  (mitochondria)
   Genes: DECR1
   Evidence: PMID 7818482

404. Isomerization (C22:6), Mitochondrial
   3,7,10,13,16,19-Docosahexenoyl Coenzyme A => 2,7,10,13,16,19-Docosahexenoyl Coenzyme A  (mitochondria)
   Genes: ECI1
   Evidence: PMID 15351645

405. Fatty Acid Beta Oxidation (C22:6->C20:5), Mitochondrial
   CoA + H2O + NAD+ + 2,7,10,13,16,19-Docosahexenoyl Coenzyme A => acetyl-CoA + H+ + NADH + 5,8,11,14,17-Eicosapentenoyl Coenzyme A  (mitochondria)
   Genes: ACADVL and HADHA and HADHB
   Evidence: PMID 20195903, 20490924, 17143551

406. Fatty Acid Beta Oxidation (C20:5->C18:5), Mitochondrial
   CoA + FAD + H2O + NAD+ + 5,8,11,14,17-Eicosapentenoyl Coenzyme A => acetyl-CoA + FADH2 + H+ + NADH + 3,6,9,12,15-Octadecapentenoyl Coenzyme A  (mitochondria)
   Genes: ACADVL and HADHA and HADHB
   Evidence: PMID 20195903, 20490924, 17143551

407. Isomerization (C18:5), Mitochondrial
   3,6,9,12,15-Octadecapentenoyl Coenzyme A => 2,6,9,12,15-Octadecapentenoyl Coenzyme A  (mitochondria)
   Genes: ECI1
   Evidence: PMID 15351645

408. Fatty Acid Beta Oxidation (C18:5->C16:4), Mitochondrial
   CoA + H2O + NAD+ + 2,6,9,12,15-Octadecapentenoyl Coenzyme A => acetyl-CoA + H+ + NADH + 4,7,10,13-Hexadecatetraenoyl Coenzyme A  (mitochondria)
   Genes: ACADVL and HADHA and HADHB
   Evidence: PMID 20195903, 20490924, 17143551

409. Hydrolysis of 5, 8, 11, 14, 17-Eicosapentenoylcoa to 5, 8, 11, 14, 17-Eicosapentenoic Acid, EC 3.1.2.2
   H2O + 5,8,11,14,17-Eicosapentenoyl Coenzyme A => CoA + H+ + 5,8,11,14,17-Eicosapentenoic Acid  (mitochondria)
   Genes: ACOT7 or ACOT8 or ACOT13 or ACOT2
   Evidence: PMID 11755680 Closed in the default model.

410. Fatty Acid Beta Oxidation (C24:1->C22:1), Peroxisomal
   (15Z)-tetracosenoyl-CoA + CoA + H2O + NAD+ + O2 => acetyl-CoA + H+ + H2O2 + NADH + 13-Docosenoyl Coenzyme A  (peroxisome)
   Genes: ACAA1 and EHHADH and HSD17B4 and ACOX1
   Evidence: PMID 20626744

411. Fatty Acid Beta Oxidation (C22:1->C20:1), Peroxisomal
   CoA + H2O + NAD+ + O2 + 13-Docosenoyl Coenzyme A => acetyl-CoA + H+ + H2O2 + NADH + 11-Eicosenoyl Coenzyme A  (peroxisome)
   Genes: ACAA1 and EHHADH and HSD17B4 and ACOX1
   Evidence: PMID 20626744

412. Fatty Acid Beta Xoidation (C20:1->C18:1), Peroxisomal
   CoA + H2O + NAD+ + O2 + 11-Eicosenoyl Coenzyme A => acetyl-CoA + H+ + H2O2 + NADH + 9-Octadecenoyl Coenzyme A  (peroxisome)
   Genes: ACAA1 and EHHADH and HSD17B4 and ACOX1
   Evidence: PMID 20626744, 3821403

413. Fatty Acid Beta Xoidation (C18:1->C16:1), Peroxisomal
   CoA + H2O + NAD+ + O2 + 9-Octadecenoyl Coenzyme A => acetyl-CoA + H+ + H2O2 + NADH + 7-Hexadecenoyl Coenzyme A  (peroxisome)
   Genes: ACAA1 and EHHADH and HSD17B4 and ACOX1
   Evidence: PMID 10709653, 11296696, 11330072, 16766224, 3821403

414. Fatty Acid Beta Xoidation (C16:1->C14:1), Peroxisomal
   CoA + H2O + NAD+ + O2 + 7-Hexadecenoyl Coenzyme A => acetyl-CoA + H+ + H2O2 + NADH + 5-Tetradecenoyl Coenzyme A  (peroxisome)
   Genes: ACAA1 and EHHADH and HSD17B4 and ACOX1
   Evidence: PMID 10709653, 11296696, 11330072, 16766224

415. Fatty Acid Beta Xoidation (C14:1->C12:1), Peroxisomal
   CoA + H2O + NAD+ + O2 + 5-Tetradecenoyl Coenzyme A => (3Z)-dodecenoyl-CoA + acetyl-CoA + H+ + H2O2 + NADH  (peroxisome)
   Genes: ACAA1 and EHHADH and HSD17B4 and ACOX1
   Evidence: PMID 10709653, 11296696, 11330072, 16766224

416. Fatty Acid Beta Oxidation (C5->C5Oh), Mitochondrial
   3-methylcrotonyl-CoA + H2O => 3-Hydroxyisovaleryl Coenzyme A  (mitochondria)
   Evidence: PMID 8582058

417. Transport of 3-Hydroxyisovalerylcoa from Mitochondria into the Cytosol
   3-Hydroxyisovaleryl Coenzyme A [mitochondria] <=> 3-Hydroxyisovaleryl Coenzyme A [cytosol]
   Genes: DBI
   Evidence: PMID 20511713, 11859412, 16908521, 8001684

418. Fatty Acid Beta Oxidation Trans (C18:2->C16:2), Mitochondrial
   (6Z,9Z)-octadecadienoyl-CoA + CoA + FAD + H2O + NAD+ => acetyl-CoA + FADH2 + H+ + NADH + Trans7,10-Hexadecadienoyl Coenzyme A  (mitochondria)
   Genes: ACADVL and HADHA and HADHB
   Evidence: PMID 20195903, 20490924, 17143551

419. Fatty Acid Beta Oxidation (C16:2->C16:2Oh), Mitochondrial
   FAD + H2O + Trans7,10-Hexadecadienoyl Coenzyme A => FADH2 + 3-Hydroxy Trans7,10-Hexadecadienoyl Coenzyme A  (mitochondria)
   Genes: ACADVL and HADHA
   Evidence: PMID 21281499

420. Transport of 3-Hydroxy Trans7, 10-Hexadecadienoylcoa from Mitochondria into Cytosol
   3-Hydroxy Trans7,10-Hexadecadienoyl Coenzyme A [mitochondria] <=> 3-Hydroxy Trans7,10-Hexadecadienoyl Coenzyme A [cytosol]
   Genes: DBI
   Evidence: PMID 20511713, 11859412, 16908521, 8001684

421. Fatty Acid Beta Oxidation Trans (C16:2->C14:2), Mitochondrial
   CoA + FAD + H2O + NAD+ + Trans7,10-Hexadecadienoyl Coenzyme A => acetyl-CoA + FADH2 + H+ + NADH + Trans5,8Tetradecadienoyl Coenzyme A  (mitochondria)
   Genes: ACADVL and HADHA and HADHB
   Evidence: PMID 20195903, 20490924, 17143551

422. Fatty Acid Beta Oxidation (C14:2->C14:2Oh), Mitochondrial
   FAD + H2O + Trans5,8Tetradecadienoyl Coenzyme A => FADH2 + 3-Hydroxy Trans5,8Tetradecadienoyl Coenzyme A  (mitochondria)
   Genes: ACADVL and HADHA
   Evidence: PMID 21281499

423. Transport of 3-Hydroxytetradeca Dienoyl Coenzyme A from Mitochondria into Cytosol
   3-Hydroxy Trans5,8Tetradecadienoyl Coenzyme A [mitochondria] <=> 3-Hydroxy Trans5,8Tetradecadienoyl Coenzyme A [cytosol]
   Genes: DBI
   Evidence: PMID 20511713, 11859412, 16908521, 8001684

424. Fatty Acid Beta Oxidation Trans (C14:2->C12:2), Mitochondrial
   CoA + FAD + H2O + NAD+ + Trans5,8Tetradecadienoyl Coenzyme A => acetyl-CoA + FADH2 + H+ + NADH + Trans3,6Dodecadienoyl Coenzyme A  (mitochondria)
   Genes: ACADVL and HADHA and HADHB
   Evidence: PMID 20195903, 20490924, 17143551

425. Isomerization Trans (C12:2), Mitochondrial
   Trans3,6Dodecadienoyl Coenzyme A => Trans2,6Dodecadienoyl Coenzyme A  (mitochondria)
   Genes: ECI1
   Evidence: PMID 15351645

426. Fatty Acid Beta Oxidation Trans (C12:2->C10:1), Mitochondrial
   CoA + H2O + NAD+ + Trans2,6Dodecadienoyl Coenzyme A => acetyl-CoA + H+ + NADH + Trans4Decenoyl Coenzyme A  (mitochondria)
   Genes: ECHS1 and HADH and ACAA2
   Evidence: PMID 20195903, 20490924, 17143551

427. Fatty Acid Beta Oxidation Trans (C10:1->C10:2), Mitochondrial
   FAD + Trans4Decenoyl Coenzyme A => FADH2 + Cis2Trans4Decadienoyl Coenzyme A  (mitochondria)
   Genes: ACADM
   Evidence: PMID 15337167

428. Fatty Acid Beta Oxidation Trans (C10:2->C10:1), Mitochondrial
   H+ + NADPH + Cis2Trans4Decadienoyl Coenzyme A => NADP+ + trans-3-decenoyl-CoA  (mitochondria)
   Genes: DECR1
   Evidence: PMID 7818482

429. Hydrolysis of Trans7, 10-Hexadecadienoylcoa to 7Z, 10Z-Hexadecadienoic Acid, EC 3.1.2.2
   H2O + Trans7,10-Hexadecadienoyl Coenzyme A => CoA + H+ + 7Z,10Z-Hexadecadienoic Acid  (mitochondria)
   Genes: ACOT7 or ACOT8 or ACOT13 or ACOT2
   Evidence: PMID 11755680 Closed in the default model.

430. Transport of Glutaryl Coenzyme A from Mitochondria into Cytosol
   glutaryl-CoA [mitochondria] <=> glutaryl-CoA [cytosol]
   Genes: DBI
   Evidence: PMID 20511713, 11859412, 16908521, 8001684

431. Transport of Isovaleryl Coenzyme A from Mitochondria into Cytosol
   isovaleryl-CoA [mitochondria] => isovaleryl-CoA [cytosol]
   Genes: DBI
   Evidence: PMID 20511713, 11859412, 16908521, 8001684
   MetaNetX MNXR100894

432. Uptake of Vaccenic Acid
   ATP [cytosol] + cis-vaccenic acid [extracellular] + CoA [cytosol] => AMP [cytosol] + PPi [cytosol] + 11-Octadecenoyl Coenzyme A [cytosol]
   Genes: SLC27A5 or SLC27A6 or SLC27A1 or SLC27A2 or SLC27A3 or SLC27A4
   Evidence: PMID 16868315, 17901542, 16357361, 17495600
   MetaNetX MNXR102151 Closed in the default model.

433. Transport of 3-Hydroxy-Octadecenoyl Carnitine into Extra Cellular Space
   3-Hydroxy-Octadecenoyl Carnitine [cytosol] => 3-Hydroxy-Octadecenoyl Carnitine [extracellular]
   Evidence: PMID 19720082 Closed in the default model.

434. Activation of Succinate
   ATP + CoA + succinate => AMP + PPi + succinyl-CoA  (cytosol)
   Evidence: PMID 16103133

435. Transport of Myristoyl Carnitine into Extra Cellular Space
   tetradecenoylcarnitine(5) [cytosol] => tetradecenoylcarnitine(5) [extracellular]
   Evidence: PMID 19720082
   MetaNetX MNXR104751 Closed in the default model.

436. Transport of Tetradecenoyl Carnitine into Extra Cellular Space
   Tetradecenoyl Carnitine [cytosol] => Tetradecenoyl Carnitine [extracellular]
   Evidence: PMID 19720082 Closed in the default model.

437. Acylcoa Hydrolase, Cis, Cis-11, 14-Eicosadienoyl Coenzyme A, EC 3.1.2.2
   (11Z,14Z)-eicosadienoyl-CoA + H2O => CoA + H+ + Cis,Cis-11,14-Eicosadienoic Acid  (cytosol)

438. Acylcoa Hydrolase, Cytosolic, EC 3.1.2.2
   H2O + hexanoyl-CoA => CoA + H+ + Hexanoate (N-C6:0)  (cytosol)
   MetaNetX MNXR99139 Closed in the default model.

439. Hydrolysis of Tetradecadienoyl Coenzyme A to Cis-5, 8-Tetradecadienoic Acid, EC 3.1.2.2
   H2O + Tetradecadienoyl Coenzyme A => CoA + H+ + Cia-5,8, Tetradecadienoic Acid  (cytosol) Closed in the default model.

440. Hydrolysis of Fatty Acyl Coenzyme A (14:1)
   H2O + Tetradecenoyl Coenzyme A (N-C14:1) => (9E)-tetradecenoic acid + CoA + H+  (cytosol)
   Genes: ACOT1 Closed in the default model.

441. Formation of Hexanoic Acid
   H2O + hexanoyl-CoA => CoA + H+ + hexanoic acid  (cytosol)
   Evidence: PMID 8371066 Closed in the default model.

442. Formation of 5-Hydroxy-Hexanoate
   H+ + hexanoic acid + NADPH + O2 => H2O + NADP+ + 5-Hydroxyhexanoic Acid  (cytosol)
   Evidence: PMID 8371066 Closed in the default model.

443. Formation of 7-Hydroxy-Octanoate
   H+ + NADPH + O2 + octanoic acid => H2O + NADP+ + 7-Hydroxy-Octanoate  (cytosol)
   Evidence: PMID 8799296, 2094705 Closed in the default model.

444. Formation of Ethylmalonyl Coa
   butyryl-CoA + CO2 => H+ + Ethylmalonyl Coenzyme A  (cytosol)
   Evidence: PMID 500826, 8283379, 22133302, 8725270 Closed in the default model.

445. Formation of Ethylmalonic Acid
   H2O + Ethylmalonyl Coenzyme A => CoA + H+ + Ethylmalonic Acid  (cytosol)
   Evidence: PMID 500826, 8283379, 22133302, 8725270 Closed in the default model.

446. Formation of Methyl-Succinyl Coa, EC 1.1.1.27
   Ethylmalonyl Coenzyme A => Methyl-Succinyl Coenzyme A  (cytosol)
   Evidence: PMID 8799296, 2094705 Closed in the default model.

447. Formation of Methyl-Succinate
   H2O + Methyl-Succinyl Coenzyme A => CoA + H+ + Methyl-Succinate  (cytosol)
   Evidence: PMID 8799296, 2094705 Closed in the default model.

448. Dehydrogenation of Heptadecanoyl Coa, EC 1.3.8.8
   FAD + heptadecanoyl-CoA => FADH2 + Trans-Delta-2-Heptadecanoyl Coenzyme A  (mitochondria)
   Genes: ACADL Closed in the default model.

449. Hydrolysis of Heptadecenoyl Coa, EC 3.1.2.2
   H2O + Trans-Delta-2-Heptadecanoyl Coenzyme A => CoA + H+ + Trans-Delta-2-Heptadecanoic Acid  (mitochondria)
   Genes: ACOT7 or ACOT8 or ACOT13 or ACOT2
   Evidence: PMID 11755680 Closed in the default model.

450. Hydrolysis of Trans, Cis, Cis-2, 11, 14-Eicosatrienoyl Coenzyme A to Trans, Cis, Cis-2, 11, 14-Eicosatrienoic Acid, EC 3.1.2.2
   H2O + trans,cis,cis-2,11,14-eicosatrienoyl-CoA => CoA + H+ + Trans,Cis,Cis-2,11,14-Eicosatrienoic Acid  (cytosol)
   Genes: ACOT7 or ACOT13 or ACOT11 or ACOT1
   Evidence: PMID 11755680 Closed in the default model.

451. Electron Transfer Flavoprotein
   FADH2 + Electron Transfer Flavoprotein Oxidized => FAD + Electron Transfer Flavoprotein Reduced  (mitochondria)
   Genes: ETFB and ETFA
   Evidence: PMID 3170610, 7601336
   MetaNetX MNXR97965

452. Electron Transfer Flavoprotein-Ubiquinone Oxidoreductase, EC 1.5.5.1
   ubiquinone + Electron Transfer Flavoprotein Reduced => ubiquinol + Electron Transfer Flavoprotein Oxidized  (mitochondria)
   Genes: ETFDH
   Evidence: PMID 10444348, 12049629
   MetaNetX MNXR97966

453. Peroxisomal Acyl Coenzyme A Thioesterase
   H2O + phytanoyl-CoA => CoA + H+ + Phytanate  (peroxisome)
   Genes: ACOT2
   Evidence: PMID 10944470
   MetaNetX MNXR103328

454. Fatty Acid Activation (C16Br), Peroxisomal
   ATP + CoA + Phytanate => AMP + phytanoyl-CoA + PPi  (peroxisome)
   Genes: SLC27A2
   Evidence: PMID 11591435
   MetaNetX MNXR99186

Boundary reactions, extracellular, both ways: Cis,Cis-11,14-Eicosadienoic Acid.